One subsystem of Path2Models BMID000000141858, a genome-scale metabolic model of Bifidobacterium animalis subsp. lactis CNCM I-2494: 21 reactions and 23 genes.
The model assigns no subsystems; reactions are grouped by the KEGG pathway of their KEGG reaction, so a group may be only a fragment of its pathway. Arrows are two-way because the pipeline did not curate directions.

reaction | equation | compartment | EC | gene rule | PMID
10-Formyltetrahydrofolate:L-methionyl-tRNA N-formyltransferase | (6S)-5,6,7,8-tetrahydrofolate + N-formylmethionyl-tRNA(fMet) <=> 10-formyltetrahydrofolate(2-) + Met-tRNA(Met) | intracellular | 2.1.2.9 | BALAC2494_00495 | -
L-Methionine:tRNAMet ligase (AMP-forming) | H(+) + diphosphate(3-) + AMP + Met-tRNA(Met) <=> ATP + L-methionine zwitterion + tRNA(Met) | intracellular | 6.1.1.10 | BALAC2494_02076 | -
L-Cysteine:tRNA(Cys) ligase (AMP-forming) | H(+) + ATP + L-cysteine zwitterion + tRNA(Cys) <=> diphosphate(3-) + AMP + L-cysteinyl-tRNA(Cys) | intracellular | 6.1.1.16 | BALAC2494_00853 | -
L-glutamate:tRNA(Glu) ligase (AMP-forming) | ATP + L-glutamate + tRNA(Glu) <=> diphosphate(3-) + AMP + L-glutamyl-tRNA(Glu) | intracellular | 6.1.1.17, 6.1.1.24 | BALAC2494_00886 or BALAC2494_01254 | -
Glu-tRNA(Gln):L-glutamine amido-ligase(ADP-forming) | H2O + ATP + L-glutamine zwitterion + L-glutamyl-tRNA(Glu) <=> 2 H(+) + ADP + L-glutamate + Gln-tRNA(Gln) + phosphate | intracellular | 6.3.5.7 | BALAC2494_01267 or BALAC2494_01268 or BALAC2494_02069 | -
Asp-tRNA(Asn):L-glutamine amido-ligase (ADP-forming) | H2O + ATP + L-glutamine zwitterion + L-aspartyl-tRNA(Asn) <=> 2 H(+) + ADP + L-glutamate + Asn-tRNA(Asn) + phosphate | intracellular | 6.3.5.6 | BALAC2494_01267 or BALAC2494_01268 or BALAC2494_02069 | -
L-Isoleucine:tRNA(Ile) ligase (AMP-forming) | H(+) + diphosphate(3-) + AMP + L-isoleucyl-tRNA(Ile) <=> L-isoleucine zwitterion + ATP + tRNA(Ile) | intracellular | 6.1.1.5 | BALAC2494_01429 | -
L-Histidine:tRNA(His) ligase (AMP-forming) | H(+) + diphosphate(3-) + AMP + L-histidyl-tRNA(His) <=> L-histidine zwitterion + ATP + tRNA(His) | intracellular | 6.1.1.21 | BALAC2494_01661 | -
L-Phenylalanine:tRNA(Ala) ligase (AMP-forming) | H(+) + diphosphate(3-) + AMP + L-phenylalanyl-tRNA(Phe) <=> ATP + tRNA(Phe) + L-phenylalanine | intracellular | 6.1.1.20 | BALAC2494_00410 or BALAC2494_00411 | -
L-Arginine:tRNA(Arg) ligase (AMP-forming) | 2 H(+) + diphosphate(3-) + AMP + Arg-tRNA(Arg) <=> ATP + L-argininium(1+) + tRNA(Arg) | intracellular | 6.1.1.19 | BALAC2494_01321 | -
L-Aspartate:tRNA(Asp) ligase (AMP-forming) | ATP + L-aspartate(1-) + tRNA(Asp) <=> diphosphate(3-) + AMP + L-aspartyl-tRNA(Asn) | intracellular | 6.1.1.12, 6.1.1.23 | BALAC2494_00465 | -
L-Serine:tRNA(Ser) ligase (AMP-forming) | H(+) + diphosphate(3-) + AMP + L-seryl-tRNA(Ser) <=> ATP + L-serine + tRNA(Ser) | intracellular | 6.1.1.11 | BALAC2494_00708 | -
L-serine:tRNASec ligase (AMP-forming) | H(+) + ATP + L-serine + tRNA(Sec) <=> diphosphate(3-) + AMP + L-seryl-tRNA(Sec) | intracellular | 6.1.1.11 | BALAC2494_00708 | -
L-Valine:tRNAVal ligase (AMP-forming) | H(+) + diphosphate(3-) + AMP + L-valyl-tRNA(Val) <=> L-valine zwitterion + ATP + tRNA(Val) | intracellular | 6.1.1.9 | BALAC2494_01276 | -
L-Alanine:tRNA(Ala) ligase (AMP-forming) | H(+) + diphosphate(3-) + AMP + Ala-tRNA(Ala) <=> ATP + L-alanine zwitterion + tRNA(Ala) | intracellular | 6.1.1.7 | BALAC2494_01130 | -
L-Lysine:tRNALys ligase (AMP-forming) | H(+) + ATP + L-lysinium(1+) + MNXM95609 <=> diphosphate(3-) + AMP + L-lysyl-tRNA(Lys) | intracellular | 6.1.1.6 | BALAC2494_00679 | -
L-Leucine:tRNA(Leu) ligase (AMP-forming) | H(+) + diphosphate(3-) + AMP + Leu-tRNA(Leu) <=> L-leucine zwitterion + ATP + tRNA(Leu) | intracellular | 6.1.1.4 | BALAC2494_00374 | -
L-Threonine:tRNA(Thr) ligase (AMP-forming) | H(+) + diphosphate(3-) + AMP + L-threonyl-tRNA(Thr) <=> L-threonine zwitterion + ATP + tRNA(Thr) | intracellular | 6.1.1.3 | BALAC2494_00295 | -
L-Tryptophan -tRNA(Trp) ligase (AMP-forming) | H(+) + diphosphate(3-) + AMP + L-tryptophyl-tRNA(Trp) <=> ATP + tRNA(Trp) + L-tryptophan zwitterion | intracellular | 6.1.1.2 | BALAC2494_01048 | -
L-Tyrosine:tRNA(Tyr) ligase (AMP-forming) | H(+) + diphosphate(3-) + AMP + L-tyrosyl-tRNA(Tyr) <=> ATP + L-tyrosine zwitterion + tRNA(Tyr) | intracellular | 6.1.1.1 | BALAC2494_00397 | -
L-proline:tRNA(Pro) ligase (AMP-forming) | H(+) + diphosphate(3-) + AMP + L-prolyl-tRNA(Pro) <=> L-proline + ATP + tRNA(Pro) | intracellular | 6.1.1.15 | BALAC2494_00592 | -

Subsystem: Aminoacyl-tRNA biosynthesis